One subsystem of SRR9219910.asm1 (Gibbons-Lab/2021_microbiome_course_data), a genome-scale metabolic model of an organism or community that the file does not name: 4 reactions and 1 gene.
The model file names no subsystems; reactions are grouped by the subsystem or pathway that their identifiers have in BiGG, VMH, KEGG or MetaCyc, so a group may be only a fragment of its pathway.

1. Alpha-glucuronidase, de-branching xylan
   H2O + Xylan (4 backbone units, 1 glcur side chain) ⇌ D-Glucuronate + Xylotetraose  (cytosol)

2. Exo-xylosidase
   3 H2O + Xylotetraose ⇌ 4 D-Xylose  (cytosol)
   Genes: k141_110_141

3. Exo-xylosidase
   2 H2O + Xylotriose ⇌ 3 D-Xylose  (cytosol)
   Genes: k141_110_141

4. Exo-xylosidase
   H2O + Xylobiose ⇌ 2 D-Xylose  (cytosol)
   Genes: k141_110_141

Subsystem: Xylan Metabolism